Cardiolipin Biosynthesis CL(14:0/18:2(9Z,11Z)/18:2(9Z,11Z)/i-24:0) (PW202717)

Organism: Homo sapiens
Category: Metabolic

Summary
Cardiolipin (CL) is an important component of the inner mitochondrial membrane where it constitutes about 20% of the total lipid composition. It is essential for the optimal function of numerous enzymes that are involved in mitochondrial energy metabolism (Wikipedia). Cardiolipin biosynthesis occurs mainly in the mitochondria, but there also exists an alternative synthesis route for CDP-diacylglycerol that takes place in the endoplasmic reticulum. This second route may supplement this pathway. All membrane-localized enzymes are coloured dark green in the image. First, dihydroxyacetone phosphate (or glycerone phosphate) from glycolysis is used by the cytosolic enzyme glycerol-3-phosphate dehydrogenase [NAD(+)] to synthesize sn-glycerol 3-phosphate. Second, the mitochondrial outer membrane enzyme glycerol-3-phosphate acyltransferase esterifies an acyl-group to the sn-1 position of sn-glycerol 3-phosphate to form 1-acyl-sn-glycerol 3-phosphate (lysophosphatidic acid or LPA). Third, the enzyme 1-acyl-sn-glycerol-3-phosphate acyltransferase converts LPA into phosphatidic acid (PA or 1,2-diacyl-sn-glycerol 3-phosphate) by esterifying an acyl-group to the sn-2 position of the glycerol backbone. PA is then transferred to the inner mitochondrial membrane to continue cardiolipin synthesis. Fourth, magnesium-dependent phosphatidate cytidylyltransferase catalyzes the conversion of PA into CDP-diacylglycerol. Fifth, CDP-diacylglycerol--glycerol-3-phosphate 3-phosphatidyltransferase synthesizes phosphatidylglycerophosphate (PGP). Sixth, phosphatidylglycerophosphatase and protein-tyrosine phosphatase dephosphorylates PGP to form phosphatidylglycerol (PG). Last, cardiolipin synthase catalyzes the synthesis of cardiolipin by transferring a phosphatidyl group from a second CDP-diacylglycerol to PG. It requires a divalent metal cation cofactor.

Reactions among these elements
1. Dihydroxyacetone phosphate + NADH => Glycerol 3-phosphate + NAD; enzyme: Glycerol-3-phosphate dehydrogenase [NAD(+)], cytoplasmic (GPD1)
2. Tetradecanoyl-CoA  + Glycerol 3-phosphate => Coenzyme A + LysoPA(14:0/0:0); enzyme: Glycerol-3-phosphate acyltransferase (GPAM), glycerol-3-phosphate acyltransferase

Proteins
Glycerol-3-phosphate dehydrogenase [NAD(+)], cytoplasmic (GPD1, P21695); 1-Acyl-sn-glycerol-3-phosphate acyltransferase epsilon (AGPAT5, Q9NUQ2); Phosphatidate cytidylyltransferase 2 (CDS2, O95674); CDP-diacylglycerol--glycerol-3-phosphate 3-phosphatidyltransferase, mitochondrial (PGS1, Q32NB8); Phosphatidylglycerophosphatase and protein-tyrosine phosphatase 1 (PTPMT1, Q8WUK0); Cardiolipin synthase (CRLS1, Q9UJA2); Glycerol-3-phosphate acyltransferase

Genes in the diagram
GPAM

Metabolites
(9Z,11Z)-Octadecadienoyl-CoA; CDP-DG(18:2(9Z,11Z)/i-24:0); Coenzyme A; Cytidine monophosphate; Cytidine triphosphate; Dihydroxyacetone phosphate; Glycerol 3-phosphate; Hydrogen Ion; LysoPA(14:0/0:0); NAD; NADH; PG(16:0/16:0); Phosphate; Pyrophosphate; Tetradecanoyl-CoA ; Water

References
PMID 16678169, PMID 21173190, PMID 22409430, PMID 18238778, PMID 16460752